AGORA2 Enterococcus faecium E1604: Cell wall biosynthesis
Organism: Enterococcus faecium E1604
57 reactions and 25 genes.

1. CDP-glycerol polyglycerophosphate glycerophosphotransferase (CDPGLYCGPT)
   N-Acetyl-beta-D-mannosaminyl-1,4-N-acetyl-D- glucosaminyldiphosphoundecaprenol + 45 CDPglycerol ⇌ 45 CMP + 45 H+ + Prenol-45n teichoic acid  (cytosol)

2. D-alanine-polyphosphoribitol ligase (ALAPGPL)
   45 D-alanine + 45 ATP + Prenol-45n teichoic acid → 45 AMP + 45 H2O + 45 Diphosphate + Prenol-45n teichoic acid-alanine substituted  (cytosol)
   Genes: OIG_RS08470 and OIG_RS08465 and OIG_RS08475 and (OIG_RS08460 or OIG_RS08455)

3. Teichoic acid D-alanine substituted export (TECAAE)
   Peptidoglycan polymer (n-1 subunits) + Prenol-45n teichoic acid-alanine substituted ⇌ glycerol teichoic acid (n=45), linked, D-ala substituted + Undecaprenyl phosphate  (cytosol)
   Genes: OIG_RS08895 and OIG_RS08890

4. UDP-N-acetylglucosamine:undecaprenylphosphate N-acetylglucosamine -1-phosphate transferase (ACGAMT), EC 2.7.8.33
   UDP-N-acetyl-alpha-D-glucosamine(2-) + Undecaprenyl phosphate → UMP + Undecaprenyl diphospho N-acetyl-glucosamine  (cytosol)
   Genes: OIG_RS08840

5. Minor teichoic acid synthesis (n=30) (TECA4S)
   H2O + 30 UDP-N-acetyl-D-galactosamine(2-) + 30 UDPglucose ⇌ minor teichoic acid (acetylgalactosamine glucose phosphate, n=30) + 30 UDP + 30 UMP  (cytosol)

6. phospho-N-acetylmuramoyl-pentapeptide-transferase (gamma-glutamate) (PAPPT2), EC 2.7.8.13
   UDP-N-acetylmuramoyl-L-alanyl-gamma-D-glutamyl-L-lysyl-D-alanyl-D-alanine + Undecaprenyl phosphate → Undecaprenyl-diphospho-N-acetylmuramoyl-L-alanyl-gamma-D-glutamyl-L-lysyl-D-alanyl-D-alanine + UMP  (cytosol)
   Genes: OIG_RS08670

7. UDP-N-acetylglucosamine-N-acetylmuramyl-(pentapeptide)pyrophosphoryl-undecaprenol N-acetylglucosamine transferase (UAGPT2), EC 2.4.1.227
   Undecaprenyl-diphospho-N-acetylmuramoyl-L-alanyl-gamma-D-glutamyl-L-lysyl-D-alanyl-D-alanine + UDP-N-acetyl-alpha-D-glucosamine(2-) → H+ + Undecaprenyl-diphospho-N-acetylmuramoyl-(N-acetylglucosamine)-L-alanyl-gamma-D-glutamyl-L-lysyl-D-alanyl-D-alanine + UDP  (cytosol)
   Genes: OIG_RS08680

8. glutamine synthetase (uaaGgla) (GLNSP2), EC 6.3.1.2
   ATP + Ammonium + Undecaprenyl-diphospho-N-acetylmuramoyl-(N-acetylglucosamine)-L-alanyl-gamma-D-glutamyl-L-lysyl-D-alanyl-D-alanine → ADP + H+ + phosphate + Undecaprenyl-diphospho-N-acetylmuramoyl-(N-acetylglucosamine)-L-alanyl-D-isoglutaminyl-L-lysyl-D-alanyl-D-alanine  (cytosol)
   Genes: OIG_RS08245

9. phospho-N-acetylmuramoyl-pentapeptide-transferase (meso-2,6-diaminopimelate) (PAPPT3), EC 2.7.8.13
   Undecaprenyl phosphate + UDP-N-acetylmuramoyl-L-alanyl-D-glutamyl-meso-2,6-diaminopimeloyl-D-alanyl-D-alanine → Undecaprenyl-diphospho-N-acetylmuramoyl-L-alanyl-D-glutamyl-meso-2,6-diaminopimeloyl-D-alanyl-D-alanine + UMP  (cytosol)
   Genes: OIG_RS08670

10. UDP-N-acetylglucosamine-N-acetylmuramyl-(pentapeptide)pyrophosphoryl-undecaprenol N-acetylglucosamine transferase (UAGPT3), EC 2.4.1.227
   UDP-N-acetyl-alpha-D-glucosamine(2-) + Undecaprenyl-diphospho-N-acetylmuramoyl-L-alanyl-D-glutamyl-meso-2,6-diaminopimeloyl-D-alanyl-D-alanine → H+ + Undecaprenyl-diphospho-N-acetylmuramoyl-(N-acetylglucosamine)-L-ala-D-glu-meso-2,6-diaminopimeloyl-D-ala-D-ala + UDP  (cytosol)
   Genes: OIG_RS08680

11. glutamine synthetase (uaagmda) (GLNSP3), EC 6.3.1.2
   ATP + Ammonium + Undecaprenyl-diphospho-N-acetylmuramoyl-(N-acetylglucosamine)-L-ala-D-glu-meso-2,6-diaminopimeloyl-D-ala-D-ala → ADP + H+ + phosphate + Undecaprenyl-diphospho-N-acetylmuramoyl-(N-acetylglucosamine)-L-alanyl-D-glutaminyl-meso-2,6-diaminopimeloyl-D-alanyl-D-alanine  (cytosol)
   Genes: OIG_RS08245

12. Peptidoglycan subunit synthesis (PEPGLY)
   Peptidoglycan polymer (n-1 subunits) + H+ + Undecaprenyl-diphospho-N-acetylmuramoyl-(N-acetylglucosamine)-L-ala-D-glu-meso-2,6-diaminopimeloyl-D-ala-D-ala → Peptidoglycan polymer (n subunits) + CO2 + Undecaprenyl diphosphate  (cytosol)
   Genes: OIG_RS06635 or OIG_RS14510 or OIG_RS11110

13. undecaprenyl-diphosphatase (UDCPDP), EC 3.6.1.27
   H2O + Undecaprenyl diphosphate → H+ + phosphate + Undecaprenyl phosphate  (cytosol)
   Genes: OIG_RS10755

14. Teichoic acid glucose substituted export (TECAGE)
   Peptidoglycan polymer (n-1 subunits) + Prenol-45n teichoic acid-glucose substituted ⇌ glycerol teichoic acid (n=45), linked, glucose substituted + Undecaprenyl phosphate  (cytosol)
   Genes: OIG_RS08890 and OIG_RS08895

15. Teichoic acid unsubstituted export (TECAUE)
   Peptidoglycan polymer (n-1 subunits) + Prenol-45n teichoic acid ⇌ glycerol teichoic acid (n=45), linked, unsubstituted + Undecaprenyl phosphate  (cytosol)
   Genes: OIG_RS08890 and OIG_RS08895

16. Polyglycerol-phosphate alpha-glucosyltransferase (PGPGT)
   Prenol-45n teichoic acid + 45 UDPglucose ⇌ 45 H+ + Prenol-45n teichoic acid-glucose substituted + 45 UDP  (cytosol)

17. glucosamine-1-phosphate N-acetyltransferase (G1PACT), EC 2.3.1.157
   Acetyl-CoA + D-Glucosamine 1-phosphate → N-Acetyl-D-glucosamine 1-phosphate + CoA + H+  (cytosol)
   Genes: 1138902.3.2592_5_4.peg

18. glutamine synthetase (uaaAgld) (GLNSP1), EC 6.3.1.2
   ATP + Ammonium + Undecaprenyl-diphospho-N-acetylmuramoyl-(N-acetylglucosamine)-L-alanyl-D-glutamyl-L-lysyl-D-alanyl-D-alanine → ADP + H+ + phosphate + Undecaprenyl-diphospho-N-acetylmuramoyl-(N-acetylglucosamine)-L-alanyl-D-glutaminyl-L-lysyl-D-alanyl-D-alanine  (cytosol)
   Genes: OIG_RS08245

19. Hexadecanoyl(palmitoyl)-glycerol-3-phosphate O-acyltransferase (HDG3PACT)
   Glycerol 3-phosphate + fa6coa,Iso-C16:0 CoA Isohexadecanoyl-CoA ⇌ 1-hexadecanoyl-sn-glycerol 3-phosphate + CoA  (cytosol)
   Genes: OIG_RS10245 and OIG_RS17835

20. isoheptadecanoyl-UDP-glucosyltransferase (monoglucosyl) (IHDUDPMG)
   1,2-Diisoheptadecanoyl-sn-glycerol + UDPglucose ⇌ H+ + Monoglucosyl-1,2 diisoheptadecanoylglycerol + UDP  (cytosol)

21. isoheptadecanoyl-UDP-glucosyltransferase (diglucosyl) (IHDUDPG)
   Monoglucosyl-1,2 diisoheptadecanoylglycerol + UDPglucose ⇌ Diglucosyl-1,2 diisoheptadecanoylglycerol + H+ + UDP  (cytosol)

22. isoheptadecanoyl-lipoteichoic acid synthesis (n=24), linked, unsubstituted (TECA1SI17), EC 2.7.8.12
   24 CDPglycerol + Diglucosyl-1,2 diisoheptadecanoylglycerol ⇌ 24 CMP + 24 H+ + Isoheptadecanoyllipoteichoic acid (n=24), linked, unsubstituted  (cytosol)

23. Isoheptadecanoyl-lipoteichoic acid synthesis n=24 linked glucose substituted (TECA2SI17)
   Isoheptadecanoyllipoteichoic acid (n=24), linked, unsubstituted + 24 UDPglucose ⇌ 24 H+ + Isoheptadecanoyllipoteichoic acid (n=24), linked, glucose substituted + 24 UDP  (cytosol)

24. Isoheptadecanoyl-lipoteichoic acid synthesis n=24 unlinked D-alanine substituted (TECA3SI17)
   24 D-alanine + 24 ATP + Isoheptadecanoyllipoteichoic acid (n=24), linked, unsubstituted → 24 AMP + 24 H2O + Isoheptadecanoyllipoteichoic acid (n=24), linked, D-alanine substituted + 24 Diphosphate  (cytosol)
   Genes: OIG_RS08475

25. isoheptadecanoyl-lipoteichoic acid synthesis (n=24), linked, N-acetylglucosamine substituted (TECA5SI17), EC 2.7.8.-
   Isoheptadecanoyllipoteichoic acid (n=24), linked, unsubstituted + 24 UDP-N-acetyl-alpha-D-glucosamine(2-) ⇌ 24 H+ + Isoheptadecanoyllipoteichoic acid (n=24), linked, N-acetyl-D-glucosamine + 24 UDP  (cytosol)
   Genes: OIG_RS08840

26. phosphoglucosamine mutase (PGAMT), EC 5.4.2.10
   D-Glucosamine 1-phosphate ⇌ D-Glucosamine 6-phosphate  (cytosol)
   Genes: 1138902.3.1240_3.peg or 1138902.3.1977_3.peg

27. Stearoyl-glycerol-3-phosphate O-acyltransferase (SGAT)
   Glycerol 3-phosphate + Stearoyl-CoA (n-C18:0CoA) → 1-octadecanoyl-sn-glycerol 3-phosphate + CoA  (cytosol)
   Genes: OIG_RS10245 and OIG_RS17835

28. Stearoyl-UDP-glucosyltransferase monoglucosyl (SUDPMGT)
   1,2-Diacyl-sn-glycerol (dioctadecanoyl, n-C18:0) + UDPglucose → H+ + Monoglucosyl-1,2 distearoylglycerol + UDP  (cytosol)

29. Stearoyl-UDP-glucosyltransferase diglucosyl (SUDPDGT)
   Monoglucosyl-1,2 distearoylglycerol + UDPglucose → Diglucosyl-1,2 distearoylglycerol + H+ + UDP  (cytosol)

30. stearoyl-lipoteichoic acid synthesis (n=24), linked, unsubstituted (TECA1S180), EC 2.7.8.12
   24 CDPglycerol + Diglucosyl-1,2 distearoylglycerol ⇌ 24 CMP + 24 H+ + Stearoyllipoteichoic acid (n=24), linked, unsubstituted  (cytosol)

31. Stearoyl-lipoteichoic acsd synthesis n=24 linked glucose substituted (TECA2S180)
   Stearoyllipoteichoic acid (n=24), linked, unsubstituted + 24 UDPglucose ⇌ 24 H+ + Stearoyllipoteichoic acid (n=24), linked, glucose substituted + 24 UDP  (cytosol)

32. Stearoyl-lipoteichoic acid synthesis n=24 unlinked D-alanine substituted (TECA3S180)
   24 D-alanine + 24 ATP + Stearoyllipoteichoic acid (n=24), linked, unsubstituted → 24 AMP + 24 H2O + 24 Diphosphate + Stearoyllipoteichoic acid (n=24), linked, D-alanine substituted  (cytosol)
   Genes: OIG_RS08475

33. stearoyl-lipoteichoic acid synthesis (n=24), linked, N-acetylglucosamine substituted (TECA5S180), EC 2.7.8.-
   Stearoyllipoteichoic acid (n=24), linked, unsubstituted + 24 UDP-N-acetyl-alpha-D-glucosamine(2-) ⇌ 24 H+ + Stearoyllipoteichoic acid (n=24), linked, N-acetyl-D-glucosamine + 24 UDP  (cytosol)
   Genes: OIG_RS08840

34. Tetradecanoyl-CoA(myristoyl)-glycerol-3-phosphate O-acyltransferase (TDG3PACT)
   Glycerol 3-phosphate + Tetradecanoyl-CoA (n-C14:0CoA) ⇌ 1-tetradecanoyl-sn-glycerol 3-phosphate + CoA  (cytosol)
   Genes: OIG_RS10245 and OIG_RS17835

35. DTDP-4-Dehydrorhamnose 3, 5-Epimerase (TDPDRE), EC 5.1.3.13
   dTDP-4-dehydro-6-deoxy-alpha-D-glucose(2-) → dTDP-4-dehydro-6-deoxy-L-mannose(2-)  (cytosol)
   Genes: OIG_RS08865

36. anteisoheptadecanoyl-lipoteichoic acid synthesis (n=24), linked, unsubstituted (TECA1SAI17), EC 2.7.8.12
   24 CDPglycerol + Diglucosyl-1,2 dianteisoheptadecanoylglycerol ⇌ Anteisoheptadecanoyllipoteichoic acid (n=24), linked, unsubstituted + 24 CMP + 24 H+  (cytosol)

37. Anteisoheptadecanoyl-lipoteichoic acid synthesis n=24 linked glucose substituted (TECA2SAI17)
   Anteisoheptadecanoyllipoteichoic acid (n=24), linked, unsubstituted + 24 UDPglucose ⇌ Anteisoheptadecanoyllipoteichoic acid (n=24), linked, glucose substituted + 24 H+ + 24 UDP  (cytosol)

38. Anteisoheptadecanoyl-lipoteichoic acid synthesis n=24 unlinked D-alanine substituted (TECA3SAI17)
   Anteisoheptadecanoyllipoteichoic acid (n=24), linked, unsubstituted + 24 D-alanine + 24 ATP → Anteisoheptadecanoyllipoteichoic acid (n=24), linked, D-alanine substituted + 24 AMP + 24 H2O + 24 Diphosphate  (cytosol)
   Genes: OIG_RS08475

39. anteisoheptadecanoyl-lipoteichoic acid synthesis (n=24), linked, N-acetylglucosamine substituted (TECA5SAI17), EC 2.7.8.-
   Anteisoheptadecanoyllipoteichoic acid (n=24), linked, unsubstituted + 24 UDP-N-acetyl-alpha-D-glucosamine(2-) ⇌ Anteisoheptadecanoyllipoteichoic acid (n=24), linked, N-acetyl-D-glucosamine + 24 H+ + 24 UDP  (cytosol)
   Genes: OIG_RS08840

40. Myristoyl-lipoteichoic acid synthesis n=24 unlinked D-alanine substituted (TECA3S140)
   24 D-alanine + 24 ATP + Myristoyllipoteichoic acid (n=24), linked, unsubstituted → 24 AMP + 24 H2O + Myristoyllipoteichoic acid (n=24), linked, D-alanine substituted + 24 Diphosphate  (cytosol)
   Genes: OIG_RS08475

41. Palmitoyl-lipoteichoic acid synthesis n=24 unlinked D-alanine substituted (TECA3S160)
   24 D-alanine + 24 ATP + Palmitoyllipoteichoic acid (n=24), linked, unsubstituted → 24 AMP + 24 H2O + Palmitoyllipoteichoic acid (n=24), linked, D-alanine substituted + 24 Diphosphate  (cytosol)
   Genes: OIG_RS08475

42. Anteisopentadecanoyl-lipoteichoic acid synthesis n=24 unlinked D-alanine substituted (TECA3SAI15)
   Anteisopentadecanoyllipoteichoic acid (n=24), linked, unsubstituted + 24 D-alanine + 24 ATP → Anteisopentadecanoyllipoteichoic acid (n=24), linked, D-alanine substituted + 24 AMP + 24 H2O + 24 Diphosphate  (cytosol)
   Genes: OIG_RS08475

43. Isotetradecanoyl-lipoteichoic acid synthesis n=24 unlinked D-alanine substituted (TECA3SI14)
   24 D-alanine + 24 ATP + Isotetradecanoyllipoteichoic acid (n=24), linked, unsubstituted → 24 AMP + 24 H2O + Isotetradecanoyllipoteichoic acid (n=24), linked, D-alanine substituted + 24 Diphosphate  (cytosol)
   Genes: OIG_RS08475

44. Isopentadecanoyl-lipoteichoic acid synthesis n=24 unlinked D-alanine substituted (TECA3SI15)
   24 D-alanine + 24 ATP + Isopentadecanoyllipoteichoic acid (n=24), linked, unsubstituted → 24 AMP + 24 H2O + Isopentadecanoyllipoteichoic acid (n=24), linked, D-alanine substituted + 24 Diphosphate  (cytosol)
   Genes: OIG_RS08475

45. Isohexadecanoyl-lipoteichoic acid synthesis n=24 unlinked D-alanine substituted (TECA3SI16)
   24 D-alanine + 24 ATP + Isohexadecanoyllipoteichoic acid (n=24), linked, unsubstituted → 24 AMP + 24 H2O + Isohexadecanoyllipoteichoic acid (n=24), linked, D-alanine substituted + 24 Diphosphate  (cytosol)
   Genes: OIG_RS08475

46. myristoyl-lipoteichoic acid synthesis (n=24), linked, N-acetylglucosamine substituted (TECA5S140), EC 2.7.8.-
   Myristoyllipoteichoic acid (n=24), linked, unsubstituted + 24 UDP-N-acetyl-alpha-D-glucosamine(2-) ⇌ 24 H+ + Myristoyllipoteichoic acid (n=24), linked, N-acetyl-D-glucosamine + 24 UDP  (cytosol)
   Genes: OIG_RS08840

47. palmitoyl-lipoteichoic acid synthesis (n=24), linked, N-acetylglucosamine substituted (TECA5S160), EC 2.7.8.-
   Palmitoyllipoteichoic acid (n=24), linked, unsubstituted + 24 UDP-N-acetyl-alpha-D-glucosamine(2-) ⇌ 24 H+ + Palmitoyllipoteichoic acid (n=24), linked, N-acetyl-D-glucosamine + 24 UDP  (cytosol)
   Genes: OIG_RS08840

48. anteisopentadecanoyl-lipoteichoic acid synthesis (n=24), linked, N-acetylglucosamine substituted (TECA5SAI15), EC 2.7.8.-
   Anteisopentadecanoyllipoteichoic acid (n=24), linked, unsubstituted + 24 UDP-N-acetyl-alpha-D-glucosamine(2-) ⇌ Anteisopentadecanoyllipoteichoic acid (n=24), linked, N-acetyl-D-glucosamine + 24 H+ + 24 UDP  (cytosol)
   Genes: OIG_RS08840

49. isotetradecanoyl-lipoteichoic acid synthesis (n=24), linked, N-acetylglucosamine substituted (TECA5SI14), EC 2.7.8.-
   Isotetradecanoyllipoteichoic acid (n=24), linked, unsubstituted + 24 UDP-N-acetyl-alpha-D-glucosamine(2-) ⇌ 24 H+ + Isotetradecanoyllipoteichoic acid (n=24), linked, N-acetyl-D-glucosamine + 24 UDP  (cytosol)
   Genes: OIG_RS08840

50. isopentadecanoyl-lipoteichoic acid synthesis (n=24), linked, N-acetylglucosamine substituted (TECA5SI15), EC 2.7.8.-
   Isopentadecanoyllipoteichoic acid (n=24), linked, unsubstituted + 24 UDP-N-acetyl-alpha-D-glucosamine(2-) ⇌ 24 H+ + Isopentadecanoyllipoteichoic acid (n=24), linked, N-acetyl-D-glucosamine + 24 UDP  (cytosol)
   Genes: OIG_RS08840

51. isohexadecanoyl-lipoteichoic acid synthesis (n=24), linked, N-acetylglucosamine substituted (TECA5SI16), EC 2.7.8.-
   Isohexadecanoyllipoteichoic acid (n=24), linked, unsubstituted + 24 UDP-N-acetyl-alpha-D-glucosamine(2-) ⇌ 24 H+ + Isohexadecanoyllipoteichoic acid (n=24), linked, N-acetyl-D-glucosamine + 24 UDP  (cytosol)
   Genes: OIG_RS08840

52. UDP-N-acetylenolpyruvoylglucosamine reductase (UAPGR), EC 1.1.1.158
   H+ + NADPH + UDP-N-acetyl-3-O-(1-carboxyvinyl)-D-glucosamine → NADP+ + UDP-N-acetylmuramate  (cytosol)
   Genes: OIG_RS15280

53. UDP-N-acetylmuramoyl-L-alanine synthetase (UAMAS), EC 6.3.2.8
   L-alanine + ATP + UDP-N-acetylmuramate → ADP + H+ + phosphate + UDP-N-acetylmuramoyl-L-alanine  (cytosol)
   Genes: OIG_RS12195

54. UDP-N-acetylmuramoyl-L-alanyl-D-glutamate synthetase (UAMAGS), EC 6.3.2.9
   ATP + D-Glutamate + UDP-N-acetylmuramoyl-L-alanine → ADP + H+ + phosphate + UDP-N-acetylmuramoyl-L-alanyl-D-glutamate  (cytosol)
   Genes: OIG_RS08675

55. UDP-N-acetylmuramoyl-L-alanyl-D-glutamyl-meso-2,6-diaminopimelate synthetase (UAAGDS), EC 6.3.2.13
   meso-2,6-Diaminoheptanedioate + ATP + UDP-N-acetylmuramoyl-L-alanyl-D-glutamate → ADP + H+ + phosphate + UDP-N-acetylmuramoyl-L-alanyl-D-gamma-glutamyl-meso-2,6-diaminopimelate  (cytosol)

56. UDP-N-acetylmuramoyl-L-alanyl-D-glutamyl-meso-2,6-diaminopimeloyl-D-alanyl-D-alanine synthetase (UGMDDS), EC 6.3.2.15
   D-Alanyl-D-alanine + ATP + UDP-N-acetylmuramoyl-L-alanyl-D-gamma-glutamyl-meso-2,6-diaminopimelate → ADP + H+ + phosphate + UDP-N-acetylmuramoyl-L-alanyl-D-glutamyl-meso-2,6-diaminopimeloyl-D-alanyl-D-alanine  (cytosol)

57. Undecaprenyl diphosphate synthase (UDCPDPS), EC 2.5.1.31
   Farnesyl diphosphate + 8 Isopentenyl diphosphate → 8 Diphosphate + Undecaprenyl diphosphate  (cytosol)
   Genes: OIG_RS12785

Genes: OIG_RS08840, OIG_RS08470, OIG_RS08465, OIG_RS08475, OIG_RS08460, OIG_RS08455, 1138902.3.2592_5_4.peg, OIG_RS08245, OIG_RS10245, OIG_RS17835, OIG_RS08670, OIG_RS06635, OIG_RS14510, OIG_RS11110, 1138902.3.1240_3.peg, 1138902.3.1977_3.peg, OIG_RS08865, OIG_RS08895, OIG_RS08890, OIG_RS08680, OIG_RS08675, OIG_RS12195, OIG_RS15280, OIG_RS10755, OIG_RS12785